One subsystem of 265669.9 (emmamglass/PATHGENN), a genome-scale metabolic model of Listeria monocytogenes serotype 4b str. F2365: 14 reactions and 11 genes.
The model file names no subsystems; reactions are grouped by the subsystem or pathway that their identifiers have in BiGG, VMH, KEGG or MetaCyc, so a group may be only a fragment of its pathway.
The model names genes by KEGG entries, such as agg:C1N71_08175. These are probably homologs, not this organism's own genes.

1. 3-Hydroxy-2-methylpropanoate:NAD+ oxidoreductase, EC 1.1.1.31, 1.1.1.35
   (2R)-3-hydroxy-2-methylpropanoate + NAD <-> (2S)-2-methyl-3-oxopropanoate + NADH + H+  (cytosol)
   Genes: agg:C1N71_08175 or lmf:LMOf2365_1026 or rhj:HZY79_16025

2. Methylmalonate-Semialdehyde Dehydrogenase (Acylating), EC 1.2.1.27
   NAD + CoA + (2S)-2-methyl-3-oxopropanoate <-> NADH + CO2 + Propionyl-CoA  (cytosol)
   Genes: lmf:LMOf2365_0395

3. Valine Transaminase, EC 2.6.1.42, 2.6.1.6
   L-Valine + 2-Oxoglutarate <-> L-Glutamate + 3-Methyl-2-oxobutanoate  (cytosol)
   Genes: lmf:LMOf2365_0999

4. Isoleucine Transaminase, EC 2.6.1.42
   L-Isoleucine + 2-Oxoglutarate <-> L-Glutamate + 3MOP  (cytosol)
   Genes: lmf:LMOf2365_0999

5. BRANCHED-CHAINAMINOTRANSFERLEU-RXN, EC 2.6.1.42, 2.6.1.6, 2.6.1.67
   L-Leucine + 2-Oxoglutarate <-> L-Glutamate + 4MOP  (cytosol)
   Genes: lmf:LMOf2365_0999

6. 3-methyl-2-oxobutanoate dehydrogenase, 4-Methyl-2-oxopentanoate transforming, EC 1.2.4.4
   4MOP + TPP + H+ <-> 3-Methyl-1-hydroxybutyl-TPP + CO2  (cytosol)
   Genes: sta:STHERM_c19760 or lmf:LMOf2365_1389 or lmf:LMOf2365_1390

7. 3-methyl-2-oxobutanoate dehydrogenase, 3-Methyl-2-oxopentanoate transforming, EC 1.2.4.4
   3MOP + TPP + H+ <-> 2-Methyl-1-hydroxybutyl-TPP + CO2  (cytosol)
   Genes: sta:STHERM_c19760 or lmf:LMOf2365_1389 or lmf:LMOf2365_1390

8. 3-methyl-2-oxobutanoate dehydrogenase, EC 1.2.4.4
   TPP + H+ + 3-Methyl-2-oxobutanoate <-> CO2 + 2-Methyl-1-hydroxypropyl-TPP  (cytosol)
   Genes: sta:STHERM_c19760 or lmf:LMOf2365_1389 or lmf:LMOf2365_1390

9. 3-methyl-2-oxobutanoate dehydrogenase, 2-Methyl-1-hydroxypropyl-ThPP transforming, EC 1.2.4.4
   2-Methyl-1-hydroxypropyl-TPP + Lipoamide <-> TPP + S-(2-Methylpropionyl)-dihydrolipoamide  (cytosol)
   Genes: sta:STHERM_c19760 or lmf:LMOf2365_1389 or lmf:LMOf2365_1390

10. Dihydrolipoyllysine-Residue (2-Methylpropanoyl)Transferase, Isobutyryl-Coa Forming, EC 2.3.1.168
   CoA + S-(2-Methylpropionyl)-dihydrolipoamide <-> Isobutyryl-CoA + Dihydrolipoamide  (cytosol)
   Genes: lmf:LMOf2365_1391

11. (R)-Methylmalonyl-Coa Coa-Carbonylmutase, EC 5.4.99.2
   L-methylmalonyl-CoA <-> Succinyl-CoA  (cytosol)
   Genes: lis:LIL_20263

12. (S)-3-Hydroxyisobutyryl-CoA hydro-lyase, EC 4.2.1.17
   Methacrylyl-CoA + H2O <-> (S)-3-Hydroxyisobutyryl-CoA  (cytosol)
   Genes: dex:HWD60_13890

13. Enoyl-Coa Hydratase, 3-Hydroxyisovaleryl-Coa Forming, EC 4.2.1.17
   Dimethylacryloyl-CoA + H2O <-> 3-Hydroxyisovaleryl-CoA  (cytosol)
   Genes: dex:HWD60_13890

14. Unsaturated Acyl-Coa Hydratase, EC 4.2.1.17
   2-methyl-3-hydroxy-butyryl-CoA <-> Tiglyl-CoA + H2O  (cytosol)
   Genes: dex:HWD60_13890

Genes: sta:STHERM_c19760, lmf:LMOf2365_1389, lmf:LMOf2365_1390, agg:C1N71_08175, lmf:LMOf2365_1026, rhj:HZY79_16025, lmf:LMOf2365_1391, lmf:LMOf2365_0395, lmf:LMOf2365_0999, lis:LIL_20263, dex:HWD60_13890

Subsystem: Valine, leucine and isoleucine degradation